Fructose and mannose metabolism in an organism or community that the file does not name
Subsystem of SR_BR_Cellulose (itsamit/BovineGut), a genome-scale metabolic model of an organism or community that the file does not name. It holds 13 reactions and 14 genes.
The model file names no subsystems; reactions are grouped by the subsystem or pathway that their identifiers have in BiGG, VMH, KEGG or MetaCyc, so a group may be only a fragment of its pathway.

reaction | equation | compartment | EC | gene rule | PMID
rxn01492_c0sr: ATP:D-fructose-1-phosphate 6-phosphotransferase | ATP + D-fructose-1-phosphate <=> ADP + H+ + D-fructose-1,6-bisphosphate | c0sr | 2.7.1.56 | (unknown gene and (fig|6666666.1104745.peg.1923)) or fig|6666666.1104745.peg.921 | -
rxn02262_c0sr: ATP:6-deoxy-L-galactose 1-phosphotransferase | L-Fucose + ATP <=> L-Fucose 1-phosphate + ADP + H+ | c0sr | 2.7.1.52 | fig|6666666.1104745.peg.1923 | -
rxn01870_c0sr: D-Fructose 1-phosphate D-glyceraldehyde-3-phosphate-lyase | D-fructose-1-phosphate <=> D-Glyceraldehyde + Glycerone-phosphate | c0sr | 4.1.2.13 | fig|6666666.1104745.peg.2557 | -
rxn01621_c0sr: L-Rhamnulose-1-phosphate lactaldehyde-lyase | L-Rhamnulose 1-phosphate <=> L-Lactaldehyde + Glycerone-phosphate | c0sr | 4.1.2.19 | fig|6666666.1104745.peg.933 | -
rxn01761_c0sr: L-Rhamnose ketol-isomerase | L-Rhamnose <=> L-Rhamnulose | c0sr | 5.3.1.14 | fig|6666666.1104745.peg.934 or fig|6666666.1104745.peg.934 | -
rxn02161_c0sr: ATP:L-rhamnulose 1-phosphotransferase | L-Rhamnulose + ATP <=> L-Rhamnulose 1-phosphate + ADP + H+ | c0sr | 2.7.1.5 | fig|6666666.1104745.peg.935 | -
rxn01329_c0sr: D-Mannose 6-phosphate 1,6-phosphomutase | D-mannose-6-phosphate <=> D-Mannose1-phosphate | c0sr | 5.4.2.8 | fig|6666666.1104745.peg.1902 or fig|6666666.1104745.peg.2042 | -
rxn00640_c0sr: GDP:D-mannose-1-phosphate guanylyltransferase | D-Mannose1-phosphate + GDP <=> GDP-mannose + Phosphate | c0sr | 2.7.7.22 | fig|6666666.1104745.peg.372 or fig|6666666.1104745.peg.372 | -
rxn01492_c0br: ATP:D-fructose-1-phosphate 6-phosphotransferase | ATP + D-fructose-1-phosphate <=> D-fructose-1,6-bisphosphate + ADP + H+ | c0br | 2.7.1.56 | fig|6666666.1104739.peg.1828 | -
rxn01870_c0br: D-Fructose 1-phosphate D-glyceraldehyde-3-phosphate-lyase | D-fructose-1-phosphate <=> Glycerone-phosphate + D-Glyceraldehyde | c0br | 4.1.2.13 | fig|6666666.1104739.peg.1806 | -
rxn01621_c0br: L-Rhamnulose-1-phosphate lactaldehyde-lyase | L-Rhamnulose 1-phosphate <=> Glycerone-phosphate + L-Lactaldehyde | c0br | 4.1.2.19 | fig|6666666.1104739.peg.157 | -
rxn00780_c0br: ATP:D-glyceraldehyde 3-phosphotransferase | D-Glyceraldehyde + ATP <=> ADP + H+ + Glyceraldehyde3-phosphate | c0br | 2.7.1.28 | fig|6666666.1104739.peg.1247 | -
rxn00634_c0br: D-Glucitol:NAD+ 2-oxidoreductase | Sorbitol + NAD <=> NADH + H+ + D-Fructose | c0br | 1.1.1.124, 1.1.1.138, 1.1.1.14 | fig|6666666.1104739.peg.957 | -

Genes: fig|6666666.1104745.peg.1923, fig|6666666.1104745.peg.921, fig|6666666.1104745.peg.935, fig|6666666.1104745.peg.2557, fig|6666666.1104745.peg.372, fig|6666666.1104745.peg.934, fig|6666666.1104745.peg.933, fig|6666666.1104745.peg.1902, fig|6666666.1104745.peg.2042, fig|6666666.1104739.peg.1247, fig|6666666.1104739.peg.1828, fig|6666666.1104739.peg.1806, fig|6666666.1104739.peg.957, fig|6666666.1104739.peg.157